# Biosynthesis of amino acids - Peptoclostridium acidaminophilum
KEGG pathway eac01230
Organism: Peptoclostridium acidaminophilum (Prokaryotes > Bacteria > Clostridia > Peptoclostridium)
Projected from a reference pathway through KEGG orthologs, so not all of it need apply to this organism.
Class: Pathway map

This map presents a modular architecture of the biosynthesis pathways of twenty amino acids, which may be viewed as consisting of the core part and its extensions. The core part is the KEGG module for conversion of three-carbon compounds from glyceraldehyde-3P to pyruvate, together with the pathways around serine and glycine. This KEGG module is the most conserved one in the KEGG MODULE database and is found in almost all the completely sequenced genomes. The extensions are the pathways containing the reaction modules RM001, RM033, RM032, and RM002 for biosynthesis of branched-chain amino acids (left) and basic amino acids (bottom), and the pathways for biosynthesis of histidine and aromatic amino acids (top right). It is interesting to note that the so-called essential amino acids that cannot be synthesized in human and other organisms generally appear in these extensions. Furthermore, the bottom extension of basic amino acids appears to be most divergent containing multiple pathways for lysine biosynthesis and multiple gene sets for arginine biosynthesis.

## Valine/isoleucine biosynthesis, pyruvate => valine / 2-oxobutanoate => isoleucine (module M00019, complete in this genome)
1) Pyruvate => (S)-2-Acetolactate. (S)-2-Acetolactate + CO2 <=> 2 Pyruvate (R00226, EC 2.2.1.6). Catalysed by acetolactate synthase I/II/III large subunit: ilvB (EAL2_808p00600), ilvB1 (EAL2_c00860), ilvB2 (EAL2_c09340); acetolactate synthase I/III small subunit: ilvH (EAL2_808p00610).
2) (S)-2-Acetolactate <=> 3-Hydroxy-3-methyl-2-oxobutanoic acid (R05071, EC 1.1.1.86). Catalysed by ketol-acid reductoisomerase: ilvC1 (EAL2_c00850), ilvC2 (EAL2_c09320).
3) 3-Hydroxy-3-methyl-2-oxobutanoic acid => (R)-2,3-Dihydroxy-3-methylbutanoate. (R)-2,3-Dihydroxy-3-methylbutanoate + NADP+ <=> 3-Hydroxy-3-methyl-2-oxobutanoic acid + NADPH + H+ (R04440, EC 1.1.1.86). Catalysed by ketol-acid reductoisomerase: ilvC1, ilvC2.
* Alternative to steps 2-3: (S)-2-Acetolactate => (R)-2,3-Dihydroxy-3-methylbutanoate. (R)-2,3-Dihydroxy-3-methylbutanoate + NADP+ <=> (S)-2-Acetolactate + NADPH + H+ (R04439, EC 1.1.1.86). Catalysed by ketol-acid reductoisomerase: ilvC1, ilvC2.
4) (R)-2,3-Dihydroxy-3-methylbutanoate => 3-Methyl-2-oxobutanoic acid. (R)-2,3-Dihydroxy-3-methylbutanoate <=> 3-Methyl-2-oxobutanoic acid + H2O (R04441, EC 4.2.1.9). Catalysed by dihydroxy-acid dehydratase: ilvD (EAL2_c09330).
5) 3-Methyl-2-oxobutanoic acid <=> L-Valine. L-Valine + 2-Oxoglutarate <=> 3-Methyl-2-oxobutanoic acid + L-Glutamate (R01214, EC 2.6.1.42). Catalysed by branched-chain amino acid aminotransferase: ilvE1 (EAL2_c10180), ilvE3 (EAL2_c15630).
6) New starting compound: 2-Oxobutanoate => (S)-2-Aceto-2-hydroxybutanoate. Pyruvate + 2-Oxobutanoate <=> (S)-2-Aceto-2-hydroxybutanoate + CO2 (R08648, EC 2.2.1.6). Catalysed by acetolactate synthase I/II/III large subunit: ilvB, ilvB1, ilvB2; acetolactate synthase I/III small subunit: ilvH.
7) (S)-2-Aceto-2-hydroxybutanoate <=> (R)-3-Hydroxy-3-methyl-2-oxopentanoate (R05069, EC 1.1.1.86). Catalysed by ketol-acid reductoisomerase: ilvC1, ilvC2.
8) (R)-3-Hydroxy-3-methyl-2-oxopentanoate => (R)-2,3-Dihydroxy-3-methylpentanoate. (R)-2,3-Dihydroxy-3-methylpentanoate + NADP+ <=> (R)-3-Hydroxy-3-methyl-2-oxopentanoate + NADPH + H+ (R05068, EC 1.1.1.86). Catalysed by ketol-acid reductoisomerase: ilvC1, ilvC2.
9) (R)-2,3-Dihydroxy-3-methylpentanoate => (S)-3-Methyl-2-oxopentanoic acid. (R)-2,3-Dihydroxy-3-methylpentanoate <=> (S)-3-Methyl-2-oxopentanoic acid + H2O (R05070, EC 4.2.1.9). Catalysed by dihydroxy-acid dehydratase: ilvD.
10) (S)-3-Methyl-2-oxopentanoic acid <=> L-Isoleucine. L-Isoleucine + 2-Oxoglutarate <=> (S)-3-Methyl-2-oxopentanoic acid + L-Glutamate (R02199, EC 2.6.1.42). Catalysed by branched-chain amino acid aminotransferase: ilvE1, ilvE3.

## Lysine biosynthesis, succinyl-DAP pathway, aspartate => lysine (module M00016, complete in this genome)
1) L-Aspartate => 4-Phospho-L-aspartate. ATP + L-Aspartate <=> ADP + 4-Phospho-L-aspartate (R00480, EC 2.7.2.4). Catalysed by aspartate kinase: lysC1 (EAL2_c11730), dapG (EAL2_c13140), lysC (EAL2_c15190).
2) 4-Phospho-L-aspartate => L-Aspartate 4-semialdehyde. L-Aspartate 4-semialdehyde + Orthophosphate + NADP+ <=> 4-Phospho-L-aspartate + NADPH + H+ (R02291, EC 1.2.1.11). Catalysed by aspartate-semialdehyde dehydrogenase: asd (EAL2_c15900).
3) L-Aspartate 4-semialdehyde => (2S,4S)-4-Hydroxy-2,3,4,5-tetrahydrodipicolinate. L-Aspartate 4-semialdehyde + Pyruvate <=> (2S,4S)-4-Hydroxy-2,3,4,5-tetrahydrodipicolinate + H2O (R10147, EC 4.3.3.7). Catalysed by 4-hydroxy-tetrahydrodipicolinate synthase: dapA (EAL2_c15910).
4) (2S,4S)-4-Hydroxy-2,3,4,5-tetrahydrodipicolinate => 2,3,4,5-Tetrahydrodipicolinate. 2,3,4,5-Tetrahydrodipicolinate + NAD+ + H2O <=> (2S,4S)-4-Hydroxy-2,3,4,5-tetrahydrodipicolinate + NADH + H+ (R04198, EC 1.17.1.8). Catalysed by 4-hydroxy-tetrahydrodipicolinate reductase: dapB (EAL2_c15920), EAL2_c21790. Alternatively: 2,3,4,5-Tetrahydrodipicolinate + NADP+ + H2O <=> (2S,4S)-4-Hydroxy-2,3,4,5-tetrahydrodipicolinate + NADPH + H+ (R04199, EC 1.17.1.8). Catalysed by 4-hydroxy-tetrahydrodipicolinate reductase: dapB, EAL2_c21790.
5) 2,3,4,5-Tetrahydrodipicolinate => N-Succinyl-2-L-amino-6-oxoheptanedioate. Succinyl-CoA + 2,3,4,5-Tetrahydrodipicolinate + H2O <=> CoA + N-Succinyl-2-L-amino-6-oxoheptanedioate (R04365, EC 2.3.1.117). Catalysed by 2,3,4,5-tetrahydropyridine-2,6-dicarboxylate N-succinyltransferase: dapH (EAL2_c15930).
6) N-Succinyl-2-L-amino-6-oxoheptanedioate => N-Succinyl-LL-2,6-diaminoheptanedioate. N-Succinyl-LL-2,6-diaminoheptanedioate + 2-Oxoglutarate <=> N-Succinyl-2-L-amino-6-oxoheptanedioate + L-Glutamate (R04475, EC 2.6.1.17). Catalysed by acetylornithine/N-succinyldiaminopimelate aminotransferase: argD (EAL2_c12140).
7) N-Succinyl-LL-2,6-diaminoheptanedioate => LL-2,6-Diaminoheptanedioate. N-Succinyl-LL-2,6-diaminoheptanedioate + H2O <=> Succinate + LL-2,6-Diaminoheptanedioate (R02734, EC 3.5.1.18). Catalysed by succinyl-diaminopimelate desuccinylase: ytjP (EAL2_808p02920).
8) LL-2,6-Diaminoheptanedioate <=> meso-2,6-Diaminoheptanedioate (R02735, EC 5.1.1.7). Catalysed by diaminopimelate epimerase: dapF (EAL2_c14810).
9) meso-2,6-Diaminoheptanedioate => L-Lysine. meso-2,6-Diaminoheptanedioate <=> L-Lysine + CO2 (R00451, EC 4.1.1.20). Catalysed by diaminopimelate decarboxylase: lysA (EAL2_c11740).

## Histidine biosynthesis, PRPP => histidine (module M00026, complete in this genome)
1) 5-Phospho-alpha-D-ribose 1-diphosphate => 1-(5-Phospho-D-ribosyl)-ATP. 1-(5-Phospho-D-ribosyl)-ATP + Diphosphate <=> ATP + 5-Phospho-alpha-D-ribose 1-diphosphate (R01071, EC 2.4.2.17). Catalysed by ATP phosphoribosyltransferase: hisG (EAL2_c14140); ATP phosphoribosyltransferase regulatory subunit: hisZ (EAL2_c14150).
2) 1-(5-Phospho-D-ribosyl)-ATP => Phosphoribosyl-AMP. 1-(5-Phospho-D-ribosyl)-ATP + H2O <=> Phosphoribosyl-AMP + Diphosphate (R04035, EC 3.6.1.31). Catalysed by phosphoribosyl-AMP cyclohydrolase / phosphoribosyl-ATP pyrophosphohydrolase: hisI (EAL2_c14080).
3) Phosphoribosyl-AMP => 5-(5-Phospho-D-ribosylaminoformimino)-1-(5-phosphoribosyl)-imidazole-4-carboxamide. Phosphoribosyl-AMP + H2O <=> 5-(5-Phospho-D-ribosylaminoformimino)-1-(5-phosphoribosyl)-imidazole-4-carboxamide (R04037, EC 3.5.4.19). Catalysed by phosphoribosyl-AMP cyclohydrolase / phosphoribosyl-ATP pyrophosphohydrolase: hisI.
4) 5-(5-Phospho-D-ribosylaminoformimino)-1-(5-phosphoribosyl)-imidazole-4-carboxamide <=> N-(5'-Phospho-D-1'-ribulosylformimino)-5-amino-1-(5''-phospho-D-ribosyl)-4-imidazolecarboxamide (R04640, EC 5.3.1.16). Catalysed by phosphoribosylformimino-5-aminoimidazole carboxamide ribotide isomerase: hisA (EAL2_c14100).
5) N-(5'-Phospho-D-1'-ribulosylformimino)-5-amino-1-(5''-phospho-D-ribosyl)-4-imidazolecarboxamide => D-erythro-1-(Imidazol-4-yl)glycerol 3-phosphate. N-(5'-Phospho-D-1'-ribulosylformimino)-5-amino-1-(5''-phospho-D-ribosyl)-4-imidazolecarboxamide + L-Glutamine <=> D-erythro-1-(Imidazol-4-yl)glycerol 3-phosphate + 1-(5'-Phosphoribosyl)-5-amino-4-imidazolecarboxamide + L-Glutamate (R04558, EC 4.3.2.10). Catalysed by imidazole glycerol-phosphate synthase subunit HisF: hisF (EAL2_c14090); imidazole glycerol-phosphate synthase subunit HisH: hisH (EAL2_c14110).
6) D-erythro-1-(Imidazol-4-yl)glycerol 3-phosphate => 3-(Imidazol-4-yl)-2-oxopropyl phosphate. D-erythro-1-(Imidazol-4-yl)glycerol 3-phosphate <=> 3-(Imidazol-4-yl)-2-oxopropyl phosphate + H2O (R03457, EC 4.2.1.19). Catalysed by imidazoleglycerol-phosphate dehydratase: hisB (EAL2_c14120).
7) 3-(Imidazol-4-yl)-2-oxopropyl phosphate => L-Histidinol phosphate. L-Histidinol phosphate + 2-Oxoglutarate <=> 3-(Imidazol-4-yl)-2-oxopropyl phosphate + L-Glutamate (R03243, EC 2.6.1.9). Catalysed by histidinol-phosphate aminotransferase: hisC1 (EAL2_808p03530), hisC2 (EAL2_808p04120), hisC1 (EAL2_c19240).
8) L-Histidinol phosphate => L-Histidinol. L-Histidinol phosphate + H2O <=> L-Histidinol + Orthophosphate (R03013, EC 3.1.3.15). Catalysed by histidinol-phosphatase (PHP family): hisK (EAL2_c02650).
9) L-Histidinol => L-Histidinal. L-Histidinol + NAD+ <=> L-Histidinal + NADH + H+ (R03012, EC 1.1.1.23). Catalysed by histidinol dehydrogenase: hisD (EAL2_c14130).
10) L-Histidinal => L-Histidine. L-Histidinal + H2O + NAD+ <=> L-Histidine + NADH + H+ (R01163, EC 1.1.1.23). Catalysed by histidinol dehydrogenase: hisD.

## Tryptophan biosynthesis, chorismate => tryptophan (module M00023, complete in this genome)
1) Chorismate => Anthranilate. Chorismate + Ammonia <=> Anthranilate + Pyruvate + H2O (R00985, EC 4.1.3.27). Catalysed by anthranilate synthase component I: trpE (EAL2_808p03670); anthranilate synthase component II: trpGD (EAL2_808p03680). Alternatively: Chorismate + L-Glutamine <=> Anthranilate + Pyruvate + L-Glutamate (R00986, EC 4.1.3.27). Catalysed by anthranilate synthase component I: trpE; anthranilate synthase component II: trpGD.
2) Anthranilate => N-(5-Phospho-D-ribosyl)anthranilate. N-(5-Phospho-D-ribosyl)anthranilate + Diphosphate <=> Anthranilate + 5-Phospho-alpha-D-ribose 1-diphosphate (R01073, EC 2.4.2.18). Catalysed by anthranilate phosphoribosyltransferase: trpD (EAL2_808p03690).
3) N-(5-Phospho-D-ribosyl)anthranilate <=> 1-(2-Carboxyphenylamino)-1-deoxy-D-ribulose 5-phosphate (R03509, EC 5.3.1.24). Catalysed by phosphoribosylanthranilate isomerase: trpF (EAL2_808p03710).
4) 1-(2-Carboxyphenylamino)-1-deoxy-D-ribulose 5-phosphate => Indoleglycerol phosphate. 1-(2-Carboxyphenylamino)-1-deoxy-D-ribulose 5-phosphate <=> Indoleglycerol phosphate + CO2 + H2O (R03508, EC 4.1.1.48). Catalysed by indole-3-glycerol phosphate synthase: trpC (EAL2_808p03700).
5) Indoleglycerol phosphate => L-Tryptophan. L-Serine + Indoleglycerol phosphate <=> L-Tryptophan + D-Glyceraldehyde 3-phosphate + H2O (R02722, EC 4.2.1.20). Catalysed by tryptophan synthase alpha chain: trpA (EAL2_808p03730); tryptophan synthase beta chain: trpB (EAL2_808p03720).

## Glycolysis, core module involving three-carbon compounds (module M00002, complete in this genome)
1) Glycerone phosphate <=> D-Glyceraldehyde 3-phosphate. D-Glyceraldehyde 3-phosphate <=> Glycerone phosphate (R01015, EC 5.3.1.1). Catalysed by triosephosphate isomerase (TIM): tpiA (EAL2_c15810).
2) D-Glyceraldehyde 3-phosphate <=> 3-Phospho-D-glyceroyl phosphate. D-Glyceraldehyde 3-phosphate + Orthophosphate + NAD+ <=> 3-Phospho-D-glyceroyl phosphate + NADH + H+ (R01061, EC 1.2.1.12). Catalysed by glyceraldehyde 3-phosphate dehydrogenase (phosphorylating): gap (EAL2_c21390).
3) 3-Phospho-D-glyceroyl phosphate <=> 3-Phospho-D-glycerate. ATP + 3-Phospho-D-glycerate <=> ADP + 3-Phospho-D-glyceroyl phosphate (R01512, EC 2.7.2.3). Catalysed by phosphoglycerate kinase: pgk (EAL2_c15820).
4) 3-Phospho-D-glycerate <=> 2-Phospho-D-glycerate. 2-Phospho-D-glycerate <=> 3-Phospho-D-glycerate (R01518, EC 5.4.2.12). Catalysed by 2,3-bisphosphoglycerate-independent phosphoglycerate mutase: gpmI (EAL2_c15800); 2,3-bisphosphoglycerate-independent phosphoglycerate mutase: apgM2 (EAL2_c21490).
5) 2-Phospho-D-glycerate <=> Phosphoenolpyruvate. 2-Phospho-D-glycerate <=> Phosphoenolpyruvate + H2O (R00658, EC 4.2.1.11). Catalysed by enolase 1/2/3: eno1 (EAL2_c15790).
6) Phosphoenolpyruvate => Pyruvate. ATP + Pyruvate <=> ADP + Phosphoenolpyruvate (R00200, EC 2.7.1.40). Catalysed by pyruvate kinase: pyk (EAL2_c04570).

## Threonine biosynthesis, aspartate => homoserine => threonine (module M00018, complete in this genome)
1) L-Aspartate => 4-Phospho-L-aspartate. Reaction R00480 (lysC1, dapG, lysC), as in step 1 of module M00016.
2) 4-Phospho-L-aspartate => L-Aspartate 4-semialdehyde. Reaction R02291 (asd), as in step 2 of module M00016.
3) L-Aspartate 4-semialdehyde => L-Homoserine. L-Homoserine + NAD+ <=> L-Aspartate 4-semialdehyde + NADH + H+ (R01773, EC 1.1.1.3). Catalysed by homoserine dehydrogenase: hom (EAL2_c15180). Alternatively: L-Homoserine + NADP+ <=> L-Aspartate 4-semialdehyde + NADPH + H+ (R01775, EC 1.1.1.3). Catalysed by homoserine dehydrogenase: hom.
4) L-Homoserine => O-Phospho-L-homoserine. ATP + L-Homoserine <=> ADP + O-Phospho-L-homoserine (R01771, EC 2.7.1.39). Catalysed by homoserine kinase: thrB (EAL2_c18580).
5) O-Phospho-L-homoserine => L-Threonine. O-Phospho-L-homoserine + H2O <=> L-Threonine + Orthophosphate (R01466, EC 4.2.3.1). Catalysed by threonine synthase: thrC (EAL2_c15210).

## Ornithine biosynthesis, glutamate => ornithine (module M00028, complete in this genome)
1) L-Glutamate => N-Acetyl-L-glutamate. Acetyl-CoA + L-Glutamate <=> CoA + N-Acetyl-L-glutamate (R00259, EC 2.3.1.1). Catalysed by glutamate N-acetyltransferase / amino-acid N-acetyltransferase: argJ (EAL2_c12100).
2) N-Acetyl-L-glutamate => N-Acetyl-L-glutamate 5-phosphate. ATP + N-Acetyl-L-glutamate <=> ADP + N-Acetyl-L-glutamate 5-phosphate (R02649, EC 2.7.2.8). Catalysed by acetylglutamate kinase: argB (EAL2_c12120).
3) N-Acetyl-L-glutamate 5-phosphate => N-Acetyl-L-glutamate 5-semialdehyde. N-Acetyl-L-glutamate 5-semialdehyde + Orthophosphate + NADP+ <=> N-Acetyl-L-glutamate 5-phosphate + NADPH + H+ (R03443, EC 1.2.1.38). Catalysed by N-acetyl-gamma-glutamyl-phosphate reductase: argC (EAL2_c12110).
4) N-Acetyl-L-glutamate 5-semialdehyde => N-Acetylornithine. N-Acetylornithine + 2-Oxoglutarate <=> N-Acetyl-L-glutamate 5-semialdehyde + L-Glutamate (R02283, EC 2.6.1.11). Catalysed by acetylornithine/N-succinyldiaminopimelate aminotransferase: argD.
5) N-Acetylornithine => L-Ornithine. N-Acetylornithine + L-Glutamate <=> L-Ornithine + N-Acetyl-L-glutamate (R02282, EC 2.3.1.35). Catalysed by glutamate N-acetyltransferase / amino-acid N-acetyltransferase: argJ.

## Pentose phosphate pathway, non-oxidative phase, fructose-6P => ribose-5P (module M00007, complete in this genome)
1) D-Fructose 6-phosphate + D-Glyceraldehyde 3-phosphate <=> D-Erythrose 4-phosphate + D-Xylulose 5-phosphate (R01067, EC 2.2.1.1). Catalysed by transketolase: EAL2_c04050, EAL2_c04060, tkt (EAL2_c14200).
2) D-Erythrose 4-phosphate + D-Fructose 6-phosphate <=> Sedoheptulose 7-phosphate + D-Glyceraldehyde 3-phosphate. Sedoheptulose 7-phosphate + D-Glyceraldehyde 3-phosphate <=> D-Erythrose 4-phosphate + D-Fructose 6-phosphate (R08575, EC 2.2.1.2). Catalysed by transaldolase: tal (EAL2_c03680).
3) Sedoheptulose 7-phosphate + D-Glyceraldehyde 3-phosphate <=> D-Ribose 5-phosphate + D-Xylulose 5-phosphate (R01641, EC 2.2.1.1). Catalysed by transketolase: EAL2_c04050, EAL2_c04060, tkt.
4) D-Xylulose 5-phosphate <=> D-Ribulose 5-phosphate. D-Ribulose 5-phosphate <=> D-Xylulose 5-phosphate (R01529, EC 5.1.3.1). Catalysed by ribulose-phosphate 3-epimerase: rpe (EAL2_c14650).
5) D-Ribulose 5-phosphate <=> D-Ribose 5-phosphate. D-Ribose 5-phosphate <=> D-Ribulose 5-phosphate (R01056, EC 5.3.1.6). Catalysed by ribose 5-phosphate isomerase B: ywlF (EAL2_c03790).

## Proline biosynthesis, glutamate => proline (module M00015, complete in this genome)
1) L-Glutamate => L-Glutamyl 5-phosphate. ATP + L-Glutamate <=> ADP + L-Glutamyl 5-phosphate (R00239, EC 2.7.2.11). Catalysed by glutamate 5-kinase: proB (EAL2_c18610).
2) L-Glutamyl 5-phosphate => L-Glutamate 5-semialdehyde. L-Glutamate 5-semialdehyde + Orthophosphate + NADP+ <=> L-Glutamyl 5-phosphate + NADPH + H+ (R03313, EC 1.2.1.41). Catalysed by glutamate-5-semialdehyde dehydrogenase: proA (EAL2_808p00870).
3) L-Glutamate 5-semialdehyde => (S)-1-Pyrroline-5-carboxylate. L-Glutamate 5-semialdehyde <=> (S)-1-Pyrroline-5-carboxylate + H2O (R03314). Non-enzymatic.
4) (S)-1-Pyrroline-5-carboxylate => L-Proline. L-Proline + NADP+ <=> (S)-1-Pyrroline-5-carboxylate + NADPH + H+ (R01251, EC 1.5.1.2). Catalysed by pyrroline-5-carboxylate reductase: proC (EAL2_808p04700).

## Arginine biosynthesis, ornithine => arginine (module M00844, complete in this genome)
1) Carbamoyl phosphate + L-Ornithine => L-Citrulline. Carbamoyl phosphate + L-Ornithine <=> Orthophosphate + L-Citrulline (R01398, EC 2.1.3.3). Catalysed by ornithine carbamoyltransferase: argF (EAL2_c12130).
2) L-Citrulline + L-Aspartate => N-(L-Arginino)succinate. ATP + L-Citrulline + L-Aspartate <=> AMP + Diphosphate + N-(L-Arginino)succinate (R01954, EC 6.3.4.5). Catalysed by argininosuccinate synthase: argG (EAL2_c09020).
3) N-(L-Arginino)succinate => L-Arginine + Fumarate. N-(L-Arginino)succinate <=> Fumarate + L-Arginine (R01086, EC 4.3.2.1). Catalysed by argininosuccinate lyase: argH (EAL2_c09030).

## Cysteine biosynthesis, serine => cysteine (module M00021, complete in this genome)
1) L-Serine => O-Acetyl-L-serine. L-Serine + Acetyl-CoA <=> O-Acetyl-L-serine + CoA (R00586, EC 2.3.1.30). Catalysed by serine O-acetyltransferase: cysE (EAL2_c16850).
2) O-Acetyl-L-serine + Hydrogen sulfide => L-Cysteine. O-Acetyl-L-serine + Hydrogen sulfide <=> L-Cysteine + Acetate (R00897, EC 2.5.1.47). Catalysed by cysteine synthase: cysK (EAL2_c15650).

## Citrate cycle, first carbon oxidation, oxaloacetate => 2-oxoglutarate (module M00010, complete in this genome)
1) Oxaloacetate + Acetyl-CoA => Citrate. Citrate + CoA <=> Acetyl-CoA + H2O + Oxaloacetate (R00351, EC 2.3.3.5). Catalysed by 2-methylcitrate synthase: gltA (EAL2_c15430).
2) Citrate => Isocitrate. Reaction R01325 then R01900 or R01324. No gene is listed for this step.
3) Isocitrate => 2-Oxoglutarate. Isocitrate + NADP+ <=> Oxalosuccinate + NADPH + H+ (R01899, EC 1.1.1.42). Catalysed by isocitrate dehydrogenase: icd (EAL2_c15640). Then: Oxalosuccinate <=> 2-Oxoglutarate + CO2 (R00268, EC 1.1.1.42). Catalysed by isocitrate dehydrogenase: icd. Alternatively: Isocitrate + NADP+ <=> 2-Oxoglutarate + CO2 + NADPH + H+ (R00267, EC 1.1.1.42). Catalysed by isocitrate dehydrogenase: icd.

## Methionine biosynthesis, aspartate => homoserine => methionine (module M00017, partly present)
1) L-Aspartate => 4-Phospho-L-aspartate. Reaction R00480 (lysC1, dapG, lysC), as in step 1 of module M00016.
2) 4-Phospho-L-aspartate => L-Aspartate 4-semialdehyde. Reaction R02291 (asd), as in step 2 of module M00016.
3) L-Aspartate 4-semialdehyde => L-Homoserine. Reaction R01773 (hom), as in step 3 of module M00018. Alternatively: Reaction R01775 (hom), as in step 3 of module M00018.
4) L-Homoserine => O-Succinyl-L-homoserine. Succinyl-CoA + L-Homoserine <=> CoA + O-Succinyl-L-homoserine (R01777, EC 2.3.1.46). Catalysed by homoserine O-succinyltransferase/O-acetyltransferase: metA (EAL2_c15200).
5) O-Succinyl-L-homoserine => L-Cystathionine. Reaction R03260. No gene is listed for this step.
6) From the product of step 3: L-Homoserine => O-Phospho-L-homoserine. Reaction R01771 (thrB), as in step 4 of module M00018.
7) O-Phospho-L-homoserine => L-Cystathionine. Reaction R13363. No gene is listed for this step.
8) L-Cystathionine => L-Homocysteine. L-Cystathionine + H2O <=> L-Homocysteine + Ammonia + Pyruvate (R01286, EC 4.4.1.13). Catalysed by cysteine-S-conjugate beta-lyase: patB (EAL2_c07510).
9) L-Homocysteine => L-Methionine. 5-Methyltetrahydrofolate + L-Homocysteine <=> Tetrahydrofolate + L-Methionine (R00946, EC 2.1.1.13). Catalysed by 5-methyltetrahydrofolate--homocysteine methyltransferase: metH (EAL2_808p00510).

## Shikimate pathway, phosphoenolpyruvate + erythrose-4P => chorismate (module M00022, partly present)
1) Phosphoenolpyruvate + D-Erythrose 4-phosphate => 2-Dehydro-3-deoxy-D-arabino-heptonate 7-phosphate. Phosphoenolpyruvate + D-Erythrose 4-phosphate + H2O <=> 2-Dehydro-3-deoxy-D-arabino-heptonate 7-phosphate + Orthophosphate (R01826, EC 2.5.1.54). Catalysed by 3-deoxy-7-phosphoheptulonate synthase: aroF1 (EAL2_808p06100), aroF2 (EAL2_808p06140); 3-deoxy-7-phosphoheptulonate synthase: aroF (EAL2_c00890).
2) 2-Dehydro-3-deoxy-D-arabino-heptonate 7-phosphate => 3-Dehydroquinate. 2-Dehydro-3-deoxy-D-arabino-heptonate 7-phosphate <=> 3-Dehydroquinate + Orthophosphate (R03083, EC 4.2.3.4). Catalysed by 3-dehydroquinate synthase: aroB1 (EAL2_c00910).
3) 3-Dehydroquinate => 3-Dehydroshikimate. 3-Dehydroquinate <=> 3-Dehydroshikimate + H2O (R03084, EC 4.2.1.10). Catalysed by 3-dehydroquinate dehydratase II: aroQ (EAL2_c00960).
4) 3-Dehydroshikimate => Shikimate. Reaction R02413. No gene is listed for this step.
5) Shikimate => Shikimate 3-phosphate. ATP + Shikimate <=> ADP + Shikimate 3-phosphate (R02412, EC 2.7.1.71). Catalysed by shikimate kinase: aroK (EAL2_c15020).
6) Shikimate 3-phosphate => 5-O-(1-Carboxyvinyl)-3-phosphoshikimate. Phosphoenolpyruvate + Shikimate 3-phosphate <=> Orthophosphate + 5-O-(1-Carboxyvinyl)-3-phosphoshikimate (R03460, EC 2.5.1.19). Catalysed by 3-phosphoshikimate 1-carboxyvinyltransferase: aroA (EAL2_c00920).
7) 5-O-(1-Carboxyvinyl)-3-phosphoshikimate => Chorismate. 5-O-(1-Carboxyvinyl)-3-phosphoshikimate <=> Chorismate + Orthophosphate (R01714, EC 4.2.3.5). Catalysed by chorismate synthase: aroC (EAL2_c00930).

## Phenylalanine biosynthesis, chorismate => phenylpyruvate => phenylalanine (module M00024, partly present)
1) Chorismate <=> Prephenate (R01715, EC 5.4.99.5). Catalysed by chorismate mutase: EAL2_c18590; chorismate mutase / prephenate dehydratase: pheA (EAL2_c00940).
2) Prephenate => Phenylpyruvate. Prephenate <=> Phenylpyruvate + H2O + CO2 (R01373, EC 4.2.1.51). Catalysed by chorismate mutase / prephenate dehydratase: pheA.
3) Phenylpyruvate => L-Phenylalanine. L-Phenylalanine + 2-Oxoglutarate <=> Phenylpyruvate + L-Glutamate (R00694, EC 2.6.1.1, 2.6.1.9). Catalysed by aspartate aminotransferase: EAL2_808p06950, EAL2_c06640, aspC (EAL2_c17840); histidinol-phosphate aminotransferase: hisC1, hisC2; aspartate aminotransferase: yhdR (EAL2_808p04070).

## Tyrosine biosynthesis, chorismate => HPP => tyrosine (module M00025, partly present)
1) Chorismate => Prephenate. Reaction R01715 (EAL2_c18590, pheA), as in step 1 of module M00024.
2) Prephenate => 3-(4-Hydroxyphenyl)pyruvate. Prephenate + NAD+ <=> 3-(4-Hydroxyphenyl)pyruvate + CO2 + NADH + H+ (R01728, EC 1.3.1.12). Catalysed by prephenate dehydrogenase: tyrA (EAL2_c00900).
3) 3-(4-Hydroxyphenyl)pyruvate => L-Tyrosine. L-Tyrosine + 2-Oxoglutarate <=> 3-(4-Hydroxyphenyl)pyruvate + L-Glutamate (R00734, EC 2.6.1.1, 2.6.1.9). Catalysed by aspartate aminotransferase: EAL2_808p06950, EAL2_c06640, aspC; histidinol-phosphate aminotransferase: hisC1, hisC2; aspartate aminotransferase: yhdR.

## Isoleucine biosynthesis, pyruvate => 2-oxobutanoate (module M00535, partly present)
1) Pyruvate => (R)-2-Methylmalate. Reaction R07399. No gene is listed for this step.
2) (R)-2-Methylmalate => 2-Methylmaleate. (R)-2-Methylmalate <=> 2-Methylmaleate + H2O (R03896, EC 4.2.1.35). Catalysed by 3-isopropylmalate/(R)-2-methylmalate dehydratase large subunit: leuC (EAL2_c00800); 3-isopropylmalate/(R)-2-methylmalate dehydratase small subunit: leuD (EAL2_c00820).
3) 2-Methylmaleate => D-erythro-3-Methylmalate. 2-Methylmaleate + H2O <=> D-erythro-3-Methylmalate (R03898, EC 4.2.1.35). Catalysed by 3-isopropylmalate/(R)-2-methylmalate dehydratase large subunit: leuC; 3-isopropylmalate/(R)-2-methylmalate dehydratase small subunit: leuD.
4) D-erythro-3-Methylmalate => 2-Oxobutanoate. 2-Oxobutanoate + CO2 + NADH + H+ <=> D-erythro-3-Methylmalate + NAD+ (R00994, EC 1.1.1.85). Catalysed by 3-isopropylmalate dehydrogenase: leuB (EAL2_c00830), EAL2_c00880.

## Cysteine biosynthesis, methionine => cysteine (module M00609, partly present)
1) L-Methionine => S-Adenosyl-L-methionine. Orthophosphate + Diphosphate + S-Adenosyl-L-methionine <=> ATP + L-Methionine + H2O (R00177, EC 2.5.1.6). Catalysed by S-adenosylmethionine synthetase: metK1 (EAL2_808p01640), metK2 (EAL2_808p04130), metK1 (EAL2_c03060), metK2 (EAL2_c05260), metK3 (EAL2_c05780).
2) S-Adenosyl-L-methionine => S-Adenosyl-L-homocysteine. Reaction R10404. No gene is listed for this step.
3) S-Adenosyl-L-homocysteine => S-Ribosyl-L-homocysteine. S-Adenosyl-L-homocysteine + H2O <=> S-Ribosyl-L-homocysteine + Adenine (R00194, EC 3.2.2.9). Catalysed by adenosylhomocysteine nucleosidase: mtnN (EAL2_c14860).
4) S-Ribosyl-L-homocysteine => L-Homocysteine. S-Ribosyl-L-homocysteine <=> (S)-4,5-Dihydroxypentane-2,3-dione + L-Homocysteine (R01291, EC 4.4.1.21). Catalysed by S-ribosylhomocysteine lyase: luxS (EAL2_c16900).
5) L-Homocysteine => L-Cystathionine. Reaction R10305. No gene is listed for this step.
6) L-Cystathionine => L-Cysteine. Reaction R01001. No gene is listed for this step.

## Serine biosynthesis, glycerate-3P => serine (module M00020, partly present)
1) 3-Phospho-D-glycerate <=> 3-Phosphonooxypyruvate. 3-Phospho-D-glycerate + NAD+ <=> 3-Phosphonooxypyruvate + NADH + H+ (R01513, EC 1.1.1.95). Catalysed by D-3-phosphoglycerate dehydrogenase / 2-oxoglutarate reductase: serA (EAL2_c09940).
2) 3-Phosphonooxypyruvate <=> O-Phospho-L-serine. Reaction R04173. No gene is listed for this step.
3) O-Phospho-L-serine => L-Serine. O-Phospho-L-serine + H2O <=> L-Serine + Orthophosphate (R00582, EC 3.1.3.3). Catalysed by phosphoserine phosphatase: gpmB (EAL2_c13790).

## Formaldehyde assimilation, ribulose monophosphate pathway (module M00345, partly present)
1) D-Ribulose 5-phosphate + Formaldehyde <=> D-arabino-Hex-3-ulose 6-phosphate. Reaction R05338. No gene is listed for this step.
2) D-arabino-Hex-3-ulose 6-phosphate <=> D-Fructose 6-phosphate. Reaction R05339. No gene is listed for this step.
3) D-Fructose 6-phosphate <=> D-Fructose 1,6-bisphosphate. ATP + D-Fructose 6-phosphate <=> ADP + D-Fructose 1,6-bisphosphate (R00756, EC 2.7.1.11). Catalysed by 6-phosphofructokinase 1: pfkA (EAL2_c04560); ATP-dependent phosphofructokinase / diphosphate-dependent phosphofructokinase: EAL2_c08530.
4) D-Fructose 1,6-bisphosphate <=> D-Glyceraldehyde 3-phosphate. D-Fructose 1,6-bisphosphate <=> Glycerone phosphate + D-Glyceraldehyde 3-phosphate (R01068, EC 4.1.2.13). Catalysed by fructose-bisphosphate aldolase, class II: fba (EAL2_c07320).

## Further reactions
* L-Threonine => 2-Oxobutanoate. L-Threonine <=> 2-Oxobutanoate + Ammonia (R00996, EC 4.3.1.19). Catalysed by threonine dehydratase: tdcB (EAL2_808p07730), ilvA (EAL2_808p07740).
* L-Arogenate => L-Phenylalanine. L-Arogenate <=> L-Phenylalanine + H2O + CO2 (R00691, EC 4.2.1.51). Catalysed by chorismate mutase / prephenate dehydratase: pheA.
* D-Ribose 5-phosphate => 5-Phospho-alpha-D-ribose 1-diphosphate. ATP + D-Ribose 5-phosphate <=> AMP + 5-Phospho-alpha-D-ribose 1-diphosphate (R01049, EC 2.7.6.1). Catalysed by ribose-phosphate pyrophosphokinase: prs (EAL2_c02120).
* Pyruvate => Oxaloacetate. ATP + Pyruvate + HCO3- <=> ADP + Orthophosphate + Oxaloacetate (R00344, EC 6.4.1.1). Catalysed by pyruvate carboxylase: pyc (EAL2_c12470).
* 3-Methyl-2-oxobutanoic acid => alpha-Isopropylmalate. alpha-Isopropylmalate + CoA <=> Acetyl-CoA + 3-Methyl-2-oxobutanoic acid + H2O (R01213, EC 2.3.3.13). Catalysed by 2-isopropylmalate synthase: leuA (EAL2_c00790).
* alpha-Isopropylmalate => (2R,3S)-3-Isopropylmalate. (2R,3S)-3-Isopropylmalate <=> alpha-Isopropylmalate (R10170, EC 4.2.1.33). Catalysed by 3-isopropylmalate/(R)-2-methylmalate dehydratase large subunit: leuC; 3-isopropylmalate/(R)-2-methylmalate dehydratase small subunit: leuD.
* (2R,3S)-3-Isopropylmalate => 4-Methyl-2-oxopentanoate. (2R,3S)-3-Isopropylmalate + NAD+ <=> 4-Methyl-2-oxopentanoate + CO2 + NADH + H+ (R10052, EC 1.1.1.85). Catalysed by 3-isopropylmalate dehydrogenase: leuB, EAL2_c00880.
* L-Aspartate <=> Oxaloacetate. L-Aspartate + 2-Oxoglutarate <=> Oxaloacetate + L-Glutamate (R00355, EC 2.6.1.1). Catalysed by aspartate aminotransferase: EAL2_808p06950, EAL2_c06640, aspC; aspartate aminotransferase: yhdR.
* L-Aspartate => L-Alanine. L-Aspartate <=> L-Alanine + CO2 (R00397, EC 4.1.1.12). Catalysed by aspartate 4-decarboxylase: aspD (EAL2_c09600).
* L-Aspartate => L-Asparagine. ATP + L-Aspartate + Ammonia <=> AMP + Diphosphate + L-Asparagine (R00483, EC 6.3.1.1). Catalysed by aspartate--ammonia ligase: asnA (EAL2_c12710).
* L-Glutamate => L-Glutamine. ATP + L-Glutamate + Ammonia <=> ADP + Orthophosphate + L-Glutamine (R00253, EC 6.3.1.2). Catalysed by glutamine synthetase: EAL2_c12930.
* L-Glutamine => L-Glutamate. 2 L-Glutamate + NADP+ <=> L-Glutamine + 2-Oxoglutarate + NADPH + H+ (R00114, EC 1.4.1.13). Catalysed by glutamate synthase (NADPH) small chain: aegA (EAL2_c16930).
* L-Threonine <=> Glycine. L-Threonine <=> Glycine + Acetaldehyde (R00751, EC 4.1.2.48). Catalysed by threonine aldolase: ltaE (EAL2_c07830).
* Glycine <=> L-Serine. 5,10-Methylenetetrahydrofolate + Glycine + H2O <=> Tetrahydrofolate + L-Serine (R00945, EC 2.1.2.1). Catalysed by glycine hydroxymethyltransferase: glyA1 (EAL2_c12770), glyA2 (EAL2_c15440), glyA3 (EAL2_c20410).
* L-Serine => Pyruvate. L-Serine <=> Pyruvate + Ammonia (R00220, EC 4.3.1.17, 4.3.1.19). Catalysed by L-serine dehydratase: sdhB (EAL2_c11760), sdaAA (EAL2_c11770); threonine dehydratase: tdcB, ilvA.
* (S)-1-Pyrroline-5-carboxylate => L-Proline. L-Proline + NAD+ <=> (S)-1-Pyrroline-5-carboxylate + NADH + H+ (R01248, EC 1.5.1.2). Catalysed by pyrroline-5-carboxylate reductase: proC.
* O-Phospho-L-serine => L-Cysteine. O-Phospho-L-serine + Hydrogen sulfide <=> L-Cysteine + Orthophosphate (R07274, EC 2.5.1.47). Catalysed by cysteine synthase: cysK.
* L-Histidinol => L-Histidine. L-Histidinol + 2 NAD+ + H2O <=> L-Histidine + 2 NADH + 2 H+ (R01158, EC 1.1.1.23). Catalysed by histidinol dehydrogenase: hisD.
* L-Leucine <=> 4-Methyl-2-oxopentanoate. L-Leucine + 2-Oxoglutarate <=> 4-Methyl-2-oxopentanoate + L-Glutamate (R01090, EC 2.6.1.42). Catalysed by branched-chain amino acid aminotransferase: ilvE1, ilvE3.

## Modules complete in this genome
* Valine/isoleucine biosynthesis, pyruvate => valine / 2-oxobutanoate => isoleucine (M00019)
* Cysteine biosynthesis, serine => cysteine (M00021)
* Tryptophan biosynthesis, chorismate => tryptophan (M00023)
* Histidine biosynthesis, PRPP => histidine (M00026)
* Ornithine biosynthesis, glutamate => ornithine (M00028)
* Citrate cycle, first carbon oxidation, oxaloacetate => 2-oxoglutarate (M00010)
* Glycolysis, core module involving three-carbon compounds (M00002)
* PRPP biosynthesis, ribose-5P => PRPP (M00005)
* Pentose phosphate pathway, non-oxidative phase, fructose-6P => ribose-5P (M00007)
* Proline biosynthesis, glutamate => proline (M00015)
* Lysine biosynthesis, succinyl-DAP pathway, aspartate => lysine (M00016)
* Threonine biosynthesis, aspartate => homoserine => threonine (M00018)
* Isoleucine biosynthesis, threonine => 2-oxobutanoate => isoleucine (M00570)
* Leucine biosynthesis, 2-oxoisovalerate => 2-oxoisocaproate (M00432)
* Arginine biosynthesis, ornithine => arginine (M00844)
